Metabolic pathways - Pseudomonas fortuita (part 5 of 10)
KEGG pathway pfou01100
Organism: Pseudomonas fortuita (Prokaryotes > Bacteria > other Gammaproteobacteria > Pseudomonas)
The steps and any description are KEGG's general ones. This genome's genes are matched to them by orthology.

Reductive citrate cycle (Arnon-Buchanan cycle) (module M00173, partly present)
  Alternative to steps 2-3: Pyruvate <=> Oxaloacetate. ATP + Pyruvate + HCO3- <=> ADP + Orthophosphate + Oxaloacetate (R00344, EC 6.4.1.1). Catalysed by pyruvate carboxylase subunit A: OZ911_28495; pyruvate carboxylase subunit B: oadA (OZ911_28490).
Step 4: Oxaloacetate <=> (S)-Malate. Reaction R00342 (OZ911_03465), as in step 10 of module M00009.
Step 5: (S)-Malate <=> Fumarate. Reaction R01082 (OZ911_23385, OZ911_04655, OZ911_06360), as in step 9 of module M00009.
Step 6: Fumarate <=> Succinate. Reaction R02164 (sdhA, OZ911_19985, sdhC, sdhD), as in step 8 of module M00009.
Step 7: Succinate <=> Succinyl-CoA. Reaction R00405 (sucD, sucC), as in step 7 of module M00009.
Step 8: Succinyl-CoA <=> 2-Oxoglutarate. Reaction R01197. No gene is listed for this step.
Step 9: 2-Oxoglutarate <=> Isocitrate. Reaction R00267 (icd, OZ911_19175), as in step 3 of module M00009.
Step 10: Isocitrate <=> cis-Aconitate. Reaction R01900 (acnB, acnA), as in step 2 of module M00009.
Step 11: cis-Aconitate <=> Citrate. Reaction R01325 (acnB, acnA), as in step 2 of module M00009.
Step 12: Citrate <=> (3S)-Citryl-CoA. Reaction R01322. No gene is listed for this step.
Step 13: (3S)-Citryl-CoA <=> Oxaloacetate + Acetyl-CoA. Reaction R00354. No gene is listed for this step.

KDO2-lipid A biosynthesis, Raetz pathway, LpxL-LpxM type (module M00060, partly present)
Step 1: UDP-N-acetyl-alpha-D-glucosamine <=> UDP-3-O-(3-hydroxytetradecanoyl)-N-acetylglucosamine. (3R)-3-Hydroxytetradecanoyl-[acyl-carrier protein] + UDP-N-acetyl-alpha-D-glucosamine <=> Acyl-carrier protein + UDP-3-O-(3-hydroxytetradecanoyl)-N-acetylglucosamine (R04567, EC 2.3.1.129). Catalysed by UDP-N-acetylglucosamine acyltransferase: lpxA (OZ911_05650).
Step 2: UDP-3-O-(3-hydroxytetradecanoyl)-N-acetylglucosamine <=> UDP-3-O-(3-hydroxytetradecanoyl)-D-glucosamine. UDP-3-O-(3-hydroxytetradecanoyl)-N-acetylglucosamine + H2O <=> UDP-3-O-(3-hydroxytetradecanoyl)-D-glucosamine + Acetate (R04587, EC 3.5.1.108). Catalysed by UDP-3-O-[3-hydroxymyristoyl] N-acetylglucosamine deacetylase: lpxC (OZ911_23655).
Step 3: UDP-3-O-(3-hydroxytetradecanoyl)-D-glucosamine <=> UDP-2,3-bis(3-hydroxytetradecanoyl)glucosamine. UDP-3-O-(3-hydroxytetradecanoyl)-D-glucosamine + (3R)-3-Hydroxytetradecanoyl-[acyl-carrier protein] <=> UDP-2,3-bis(3-hydroxytetradecanoyl)glucosamine + Acyl-carrier protein (R04550, EC 2.3.1.191). Catalysed by UDP-3-O-[3-hydroxymyristoyl] glucosamine N-acyltransferase: lpxD (OZ911_05640).
Step 4: UDP-2,3-bis(3-hydroxytetradecanoyl)glucosamine <=> Lipid X. UDP-2,3-bis(3-hydroxytetradecanoyl)glucosamine + H2O <=> UMP + Lipid X (R04549, EC 3.6.1.54). Catalysed by UDP-2,3-diacylglucosamine hydrolase: OZ911_13150.
Step 5: UDP-2,3-bis(3-hydroxytetradecanoyl)glucosamine + Lipid X <=> Lipid A disaccharide. UDP-2,3-bis(3-hydroxytetradecanoyl)glucosamine + Lipid X <=> UDP + Lipid A disaccharide (R04606, EC 2.4.1.182). Catalysed by lipid-A-disaccharide synthase: lpxB (OZ911_05655).
Step 6: Lipid A disaccharide <=> 2,3,2'3'-Tetrakis(3-hydroxytetradecanoyl)-D-glucosaminyl-1,6-beta-D-glucosamine 1,4'-bisphosphate. ATP + Lipid A disaccharide <=> ADP + 2,3,2'3'-Tetrakis(3-hydroxytetradecanoyl)-D-glucosaminyl-1,6-beta-D-glucosamine 1,4'-bisphosphate (R04657, EC 2.7.1.130). Catalysed by tetraacyldisaccharide 4'-kinase: lpxK (OZ911_07185).
Step 7: 2,3,2'3'-Tetrakis(3-hydroxytetradecanoyl)-D-glucosaminyl-1,6-beta-D-glucosamine 1,4'-bisphosphate <=> 3-Deoxy-D-manno-octulosonyl-lipid IV(A). 2,3,2'3'-Tetrakis(3-hydroxytetradecanoyl)-D-glucosaminyl-1,6-beta-D-glucosamine 1,4'-bisphosphate + CMP-3-deoxy-D-manno-octulosonate <=> 3-Deoxy-D-manno-octulosonyl-lipid IV(A) + CMP (R04658, EC 2.4.99.12). Catalysed by 3-deoxy-D-manno-octulosonic-acid transferase: waaA (OZ911_26275).
Step 8: 3-Deoxy-D-manno-octulosonyl-lipid IV(A) <=> KDO2-lipid IVA. 3-Deoxy-D-manno-octulosonyl-lipid IV(A) + CMP-3-deoxy-D-manno-octulosonate <=> KDO2-lipid IVA + CMP (R05074, EC 2.4.99.13). Catalysed by 3-deoxy-D-manno-octulosonic-acid transferase: waaA.
Step 9: KDO2-lipid IVA <=> Lauroyl-KDO2-lipid IV(A). Dodecanoyl-[acyl-carrier protein] + KDO2-lipid IVA <=> Lauroyl-KDO2-lipid IV(A) + Acyl-carrier protein (R05146, EC 2.3.1.241). Catalysed by Kdo2-lipid IVA lauroyltransferase/acyltransferase: OZ911_00290, OZ911_06265.
Step 10: Lauroyl-KDO2-lipid IV(A) <=> KDO2-lipid A. Reaction R05075. No gene is listed for this step.

Phenylacetate degradation, phenylaxetate => acetyl-CoA/succinyl-CoA (module M00878, partly present)
Step 1: Phenylacetic acid <=> Phenylacetyl-CoA. ATP + Phenylacetic acid + CoA <=> AMP + Diphosphate + Phenylacetyl-CoA (R02539, EC 6.2.1.30). Catalysed by phenylacetate-CoA ligase: paaK (OZ911_14525).
Step 2: Phenylacetyl-CoA <=> 2-(1,2-Epoxy-1,2-dihydrophenyl)acetyl-CoA. Phenylacetyl-CoA + Oxygen + NADPH + H+ <=> 2-(1,2-Epoxy-1,2-dihydrophenyl)acetyl-CoA + H2O + NADP+ (R09838, EC 1.14.13.149). Catalysed by ring-1,2-phenylacetyl-CoA epoxidase subunit PaaA: paaA (OZ911_14530); ring-1,2-phenylacetyl-CoA epoxidase subunit PaaB: paaB (OZ911_14535); ring-1,2-phenylacetyl-CoA epoxidase subunit PaaC: paaC (OZ911_14540); ring-1,2-phenylacetyl-CoA epoxidase subunit PaaD: paaD (OZ911_14545); ring-1,2-phenylacetyl-CoA epoxidase subunit PaaE: paaE (OZ911_14550).
Step 3: 2-(1,2-Epoxy-1,2-dihydrophenyl)acetyl-CoA <=> 2-Oxepin-2(3H)-ylideneacetyl-CoA (R09837, EC 5.3.3.18). Catalysed by 2-(1,2-epoxy-1,2-dihydrophenyl)acetyl-CoA isomerase: paaG (OZ911_14505), OZ911_17060.
Step 4: 2-Oxepin-2(3H)-ylideneacetyl-CoA <=> 3-Oxo-5,6-dehydrosuberyl-CoA semialdehyde. 2-Oxepin-2(3H)-ylideneacetyl-CoA + H2O <=> 3-Oxo-5,6-dehydrosuberyl-CoA semialdehyde (R09836, EC 3.3.2.12). Catalysed by oxepin-CoA hydrolase / 3-oxo-5,6-dehydrosuberyl-CoA semialdehyde dehydrogenase: paaZ (OZ911_14570).
Step 5: 3-Oxo-5,6-dehydrosuberyl-CoA semialdehyde <=> 3-Oxo-5,6-dehydrosuberyl-CoA. 3-Oxo-5,6-dehydrosuberyl-CoA semialdehyde + NADP+ + H2O <=> 3-Oxo-5,6-dehydrosuberyl-CoA + NADPH + H+ (R09820, EC 1.2.1.91). Catalysed by oxepin-CoA hydrolase / 3-oxo-5,6-dehydrosuberyl-CoA semialdehyde dehydrogenase: paaZ.
Step 6: 3-Oxo-5,6-dehydrosuberyl-CoA <=> 5-Carboxy-2-pentenoyl-CoA. 3-Oxo-5,6-dehydrosuberyl-CoA + CoA <=> 5-Carboxy-2-pentenoyl-CoA + Acetyl-CoA (R09839, EC 2.3.1.223). Catalysed by 2-(1,2-epoxy-1,2-dihydrophenyl)acetyl-CoA isomerase: paaG, OZ911_17060.
Step 7: 5-Carboxy-2-pentenoyl-CoA <=> (3S)-3-Hydroxyadipyl-CoA. 5-Carboxy-2-pentenoyl-CoA + H2O <=> (3S)-3-Hydroxyadipyl-CoA (R06942, EC 4.2.1.17). Catalysed by enoyl-CoA hydratase: OZ911_09295, OZ911_14130, paaF; 3-hydroxyacyl-CoA dehydrogenase / enoyl-CoA hydratase / 3-hydroxybutyryl-CoA epimerase / enoyl-CoA isomerase: fadB.
Step 8: (3S)-3-Hydroxyadipyl-CoA <=> 3-Oxoadipyl-CoA. (3S)-3-Hydroxyadipyl-CoA + NAD+ <=> 3-Oxoadipyl-CoA + NADH + H+ (R06941, EC 1.1.1.157, 1.1.1.35). Catalysed by 3-hydroxybutyryl-CoA dehydrogenase: paaH (OZ911_14510), OZ911_17320; 3-hydroxyacyl-CoA dehydrogenase / enoyl-CoA hydratase / 3-hydroxybutyryl-CoA epimerase / enoyl-CoA isomerase: fadB.
Step 9: 3-Oxoadipyl-CoA <=> Succinyl-CoA. Succinyl-CoA + Acetyl-CoA <=> CoA + 3-Oxoadipyl-CoA (R00829, EC 2.3.1.16). Catalysed by acetyl-CoA acyltransferase: fadA, OZ911_09445, OZ911_14285, OZ911_14305.

Methionine biosynthesis, aspartate => homoserine => methionine (module M00017, partly present)
Step 1: L-Aspartate <=> 4-Phospho-L-aspartate. Reaction R00480 (OZ911_21130), as in step 1 of module M00016.
Step 2: 4-Phospho-L-aspartate <=> L-Aspartate 4-semialdehyde. Reaction R02291 (asd), as in step 2 of module M00016.
Step 3: L-Aspartate 4-semialdehyde <=> L-Homoserine. Reaction R01773 (OZ911_05285), as in step 3 of module M00018. Alternatively: Reaction R01775 (OZ911_05285), as in step 3 of module M00018.
Step 4: L-Homoserine <=> O-Succinyl-L-homoserine. Succinyl-CoA + L-Homoserine <=> CoA + O-Succinyl-L-homoserine (R01777, EC 2.3.1.46). Catalysed by homoserine O-acetyltransferase/O-succinyltransferase: OZ911_27135.
Step 5: O-Succinyl-L-homoserine <=> L-Cystathionine. Reaction R03260. No gene is listed for this step.
Step 6: From the product of step 3: L-Homoserine <=> O-Phospho-L-homoserine. Reaction R01771 (OZ911_00610), as in step 4 of module M00018.
Step 7: O-Phospho-L-homoserine <=> L-Cystathionine. Reaction R13363. No gene is listed for this step.
Step 8: L-Cystathionine <=> L-Homocysteine. Reaction R01286. No gene is listed for this step.
Step 9: L-Homocysteine <=> L-Methionine. 5-Methyltetrahydrofolate + L-Homocysteine <=> Tetrahydrofolate + L-Methionine (R00946, EC 2.1.1.13). Catalysed by 5-methyltetrahydrofolate--homocysteine methyltransferase: metH (OZ911_10050). Alternatively: 5-Methyltetrahydropteroyltri-L-glutamate + L-Homocysteine <=> Tetrahydropteroyltri-L-glutamate + L-Methionine (R04405, EC 2.1.1.14). Catalysed by 5-methyltetrahydropteroyltriglutamate--homocysteine methyltransferase: OZ911_11620.

C5 isoprenoid biosynthesis, non-mevalonate pathway (module M00096, partly present)
Step 1: D-Glyceraldehyde 3-phosphate + Pyruvate <=> 1-Deoxy-D-xylulose 5-phosphate. Pyruvate + D-Glyceraldehyde 3-phosphate <=> 1-Deoxy-D-xylulose 5-phosphate + CO2 (R05636, EC 2.2.1.7). Catalysed by 1-deoxy-D-xylulose-5-phosphate synthase: dxs (OZ911_02860).
Step 2: 1-Deoxy-D-xylulose 5-phosphate <=> 2-C-Methyl-D-erythritol 4-phosphate. 2-C-Methyl-D-erythritol 4-phosphate + NADP+ <=> 1-Deoxy-D-xylulose 5-phosphate + NADPH + H+ (R05688, EC 1.1.1.267). Catalysed by 1-deoxy-D-xylulose-5-phosphate reductoisomerase: ispC (OZ911_05620).
Step 3: 2-C-Methyl-D-erythritol 4-phosphate <=> 4-(Cytidine 5'-diphospho)-2-C-methyl-D-erythritol. 2-C-Methyl-D-erythritol 4-phosphate + CTP <=> 4-(Cytidine 5'-diphospho)-2-C-methyl-D-erythritol + Diphosphate (R05633, EC 2.7.7.60). Catalysed by 2-C-methyl-D-erythritol 4-phosphate cytidylyltransferase: ispD (OZ911_05700).
Step 4: 4-(Cytidine 5'-diphospho)-2-C-methyl-D-erythritol <=> 2-Phospho-4-(cytidine 5'-diphospho)-2-C-methyl-D-erythritol. 4-(Cytidine 5'-diphospho)-2-C-methyl-D-erythritol + ATP <=> 2-Phospho-4-(cytidine 5'-diphospho)-2-C-methyl-D-erythritol + ADP (R05634, EC 2.7.1.148). Catalysed by 4-diphosphocytidyl-2-C-methyl-D-erythritol kinase: ispE (OZ911_03765).
Step 5: 2-Phospho-4-(cytidine 5'-diphospho)-2-C-methyl-D-erythritol <=> 2-C-Methyl-D-erythritol 2,4-cyclodiphosphate. 2-Phospho-4-(cytidine 5'-diphospho)-2-C-methyl-D-erythritol <=> 2-C-Methyl-D-erythritol 2,4-cyclodiphosphate + CMP (R05637, EC 4.6.1.12). Catalysed by 2-C-methyl-D-erythritol 2,4-cyclodiphosphate synthase: ispF (OZ911_05720).
Step 6: 2-C-Methyl-D-erythritol 2,4-cyclodiphosphate <=> 1-Hydroxy-2-methyl-2-butenyl 4-diphosphate. 2-C-Methyl-D-erythritol 2,4-cyclodiphosphate + 2 Reduced ferredoxin <=> 1-Hydroxy-2-methyl-2-butenyl 4-diphosphate + H2O + 2 Oxidized ferredoxin (R08689, EC 1.17.7.1). Catalysed by (E)-4-hydroxy-3-methylbut-2-enyl-diphosphate synthase: ispG (OZ911_04380). Alternatively: 1-Hydroxy-2-methyl-2-butenyl 4-diphosphate + H2O + Oxidized flavodoxin <=> 2-C-Methyl-D-erythritol 2,4-cyclodiphosphate + Reduced flavodoxin (R10859, EC 1.17.7.3). Catalysed by (E)-4-hydroxy-3-methylbut-2-enyl-diphosphate synthase: ispG.
Step 7: 1-Hydroxy-2-methyl-2-butenyl 4-diphosphate <=> Isopentenyl diphosphate. 1-Hydroxy-2-methyl-2-butenyl 4-diphosphate + 2 Reduced ferredoxin + 2 H+ <=> Isopentenyl diphosphate + 2 Oxidized ferredoxin + H2O (R05884, EC 1.17.7.4). Catalysed by 4-hydroxy-3-methylbut-2-en-1-yl diphosphate reductase: ispH (OZ911_03290).
Step 8: Isopentenyl diphosphate <=> Dimethylallyl diphosphate. Reaction R01123. No gene is listed for this step.

Pimeloyl-ACP biosynthesis, BioC-BioH pathway, malonyl-ACP => pimeloyl-ACP (module M00572, partly present)
Step 1: Malonyl-[acyl-carrier protein] <=> Malonyl-[acp] methyl ester. S-Adenosyl-L-methionine + Malonyl-[acyl-carrier protein] <=> S-Adenosyl-L-homocysteine + Malonyl-[acp] methyl ester (R09543, EC 2.1.1.197). Catalysed by malonyl-CoA O-methyltransferase: bioC (OZ911_01950).
Step 2: Malonyl-[acp] methyl ester <=> 3-Ketoglutaryl-[acp] methyl ester. Malonyl-[acp] methyl ester + Malonyl-[acyl-carrier protein] <=> 3-Ketoglutaryl-[acp] methyl ester + CO2 + Acyl-carrier protein (R10115, EC 2.3.1.179, 2.3.1.41). Catalysed by 3-oxoacyl-[acyl-carrier-protein] synthase I: fabB; 3-oxoacyl-[acyl-carrier-protein] synthase II: fabF.
Step 3: 3-Ketoglutaryl-[acp] methyl ester <=> 3-Hydroxyglutaryl-[acp] methyl ester. 3-Ketoglutaryl-[acp] methyl ester + NADPH + H+ <=> 3-Hydroxyglutaryl-[acp] methyl ester + NADP+ (R10116, EC 1.1.1.100). Catalysed by 3-oxoacyl-[acyl-carrier protein] reductase: OZ911_03130, OZ911_06845, fabG, OZ911_14200, OZ911_17640.
Step 4: 3-Hydroxyglutaryl-[acp] methyl ester <=> Enoylglutaryl-[acp] methyl ester. 3-Hydroxyglutaryl-[acp] methyl ester <=> Enoylglutaryl-[acp] methyl ester + H2O (R10117, EC 4.2.1.59). Catalysed by 3-hydroxyacyl-[acyl-carrier-protein] dehydratase: fabZ.
Step 5: Enoylglutaryl-[acp] methyl ester <=> Glutaryl-[acp] methyl ester. Reaction R10118. No gene is listed for this step.
Step 6: Glutaryl-[acp] methyl ester <=> 3-Ketopimeloyl-[acp] methyl ester. Glutaryl-[acp] methyl ester + Malonyl-[acyl-carrier protein] <=> 3-Ketopimeloyl-[acp] methyl ester + CO2 + Acyl-carrier protein (R10119, EC 2.3.1.179, 2.3.1.41). Catalysed by 3-oxoacyl-[acyl-carrier-protein] synthase I: fabB; 3-oxoacyl-[acyl-carrier-protein] synthase II: fabF.
Step 7: 3-Ketopimeloyl-[acp] methyl ester <=> 3-Hydroxypimeloyl-[acp] methyl ester. 3-Ketopimeloyl-[acp] methyl ester + NADPH + H+ <=> 3-Hydroxypimeloyl-[acp] methyl ester + NADP+ (R10120, EC 1.1.1.100). Catalysed by 3-oxoacyl-[acyl-carrier protein] reductase: OZ911_03130, OZ911_06845, fabG, OZ911_14200, OZ911_17640.
Step 8: 3-Hydroxypimeloyl-[acp] methyl ester <=> Enoylpimeloyl-[acp] methyl ester. 3-Hydroxypimeloyl-[acp] methyl ester <=> Enoylpimeloyl-[acp] methyl ester + H2O (R10121, EC 4.2.1.59). Catalysed by 3-hydroxyacyl-[acyl-carrier-protein] dehydratase: fabZ.
Step 9: Enoylpimeloyl-[acp] methyl ester <=> Pimeloyl-[acyl-carrier protein] methyl ester. Reaction R10122. No gene is listed for this step.
Step 10: Pimeloyl-[acyl-carrier protein] methyl ester <=> Pimeloyl-[acyl-carrier protein]. Pimeloyl-[acyl-carrier protein] methyl ester + H2O <=> Pimeloyl-[acyl-carrier protein] + Methanol (R09725, EC 3.1.1.85). Catalysed by pimeloyl-[acyl-carrier protein] methyl ester esterase: OZ911_01945.

Thiamine biosynthesis, prokaryotes, AIR (+ DXP/glycine) => TMP/TPP (module M00895, partly present)
Step 1: Sulfur-carrier protein <=> Adenylyl-[sulfur-carrier protein]. Reaction R07459. No gene is listed for this step.
Step 2: Adenylyl-[sulfur-carrier protein] <=> Thiocarboxy-[sulfur-carrier protein]. [Enzyme]-S-sulfanylcysteine + Adenylyl-[sulfur-carrier protein] + Reduced acceptor <=> AMP + Thiocarboxy-[sulfur-carrier protein] + [Enzyme]-cysteine + Acceptor (R07461, EC 2.8.1.4). Catalysed by tRNA uracil 4-sulfurtransferase: thiI (OZ911_26885).
Step 3: New starting compound: Glycine <=> Iminoglycine. Glycine + Oxygen <=> Iminoglycine + Hydrogen peroxide (R07463, EC 1.4.3.19). Catalysed by glycine oxidase: thiO (OZ911_03320).
Step 4: 1-Deoxy-D-xylulose 5-phosphate + Iminoglycine + Thiocarboxy-[sulfur-carrier protein] <=> 2-[(2R,5Z)-2-Carboxy-4-methylthiazol-5(2H)-ylidene]ethyl phosphate. 1-Deoxy-D-xylulose 5-phosphate + Iminoglycine + Thiocarboxy-[sulfur-carrier protein] <=> 2-[(2R,5Z)-2-Carboxy-4-methylthiazol-5(2H)-ylidene]ethyl phosphate + Sulfur-carrier protein + 2 H2O (R10247, EC 2.8.1.10). Catalysed by thiazole synthase: OZ911_27170.
Step 5: 2-[(2R,5Z)-2-Carboxy-4-methylthiazol-5(2H)-ylidene]ethyl phosphate <=> 2-(2-Carboxy-4-methylthiazol-5-yl)ethyl phosphate. Reaction R09977. No gene is listed for this step.
Step 6: New starting compound: Aminoimidazole ribotide <=> 4-Amino-2-methyl-5-(phosphooxymethyl)pyrimidine. Aminoimidazole ribotide + S-Adenosyl-L-methionine <=> 4-Amino-2-methyl-5-(phosphooxymethyl)pyrimidine + 5'-Deoxyadenosine + L-Methionine + Formate + CO (R03472, EC 4.1.99.17). Catalysed by phosphomethylpyrimidine synthase: thiC (OZ911_26265).
Step 7: 4-Amino-2-methyl-5-(phosphooxymethyl)pyrimidine <=> 4-Amino-5-hydroxymethyl-2-methylpyrimidine diphosphate. ATP + 4-Amino-2-methyl-5-(phosphooxymethyl)pyrimidine <=> ADP + 4-Amino-5-hydroxymethyl-2-methylpyrimidine diphosphate (R04509, EC 2.7.4.7). Catalysed by hydroxymethylpyrimidine/phosphomethylpyrimidine kinase: OZ911_25565.
Step 8: 4-Amino-5-hydroxymethyl-2-methylpyrimidine diphosphate + 2-(2-Carboxy-4-methylthiazol-5-yl)ethyl phosphate <=> Thiamin monophosphate. 4-Amino-5-hydroxymethyl-2-methylpyrimidine diphosphate + 2-(2-Carboxy-4-methylthiazol-5-yl)ethyl phosphate <=> Thiamin monophosphate + Diphosphate + CO2 (R10712, EC 2.5.1.3). Catalysed by thiamine-phosphate pyrophosphorylase: thiE (OZ911_25570).
Step 9: Thiamin monophosphate <=> Thiamin diphosphate. ATP + Thiamin monophosphate <=> ADP + Thiamin diphosphate (R00617, EC 2.7.4.16). Catalysed by thiamine-monophosphate kinase: thiL (OZ911_02825).

Formaldehyde assimilation, serine pathway (module M00346, partly present)
Step 1: Glycine <=> L-Serine. Reaction R00945 (OZ911_01720, glyA), as in step 4 of module M00975.
Step 2: L-Serine <=> Hydroxypyruvate. Reaction R00588. No gene is listed for this step.
Step 3: Hydroxypyruvate <=> D-Glycerate. D-Glycerate + NAD+ <=> Hydroxypyruvate + NADH + H+ (R01388, EC 1.1.1.29, 1.1.1.81). Catalysed by glycerate dehydrogenase: OZ911_03935; glyoxylate/hydroxypyruvate/2-ketogluconate reductase: OZ911_24060.
Step 4: D-Glycerate <=> 2-Phospho-D-glycerate. D-Glycerate + ATP <=> 2-Phospho-D-glycerate + ADP (R08572, EC 2.7.1.165). Catalysed by glycerate 2-kinase: OZ911_14855; glycerate 2-kinase: OZ911_16530, OZ911_20505.
Step 5: 2-Phospho-D-glycerate <=> Phosphoenolpyruvate. Reaction R00658 (eno), as in step 2 of module M00003.
Step 6: Phosphoenolpyruvate <=> Oxaloacetate. Reaction R00345 (ppc), as in step 3 of module M00173.
Step 7: Oxaloacetate <=> (S)-Malate. Reaction R00342 (OZ911_03465), as in step 10 of module M00009.
Step 8: (S)-Malate <=> L-Malyl-CoA. Reaction R01256. No gene is listed for this step.
Step 9: L-Malyl-CoA <=> Glyoxylate. Reaction R00473. No gene is listed for this step.
Step 10: Glyoxylate <=> Glycine. Reaction R00588. No gene is listed for this step.

De novo pyrimidine biosynthesis, glutamine (+ PRPP) => UMP (module M00051, partly present)
Step 1: L-Glutamine <=> Carbamoyl phosphate. 2 ATP + L-Glutamine + HCO3- + H2O <=> 2 ADP + Orthophosphate + L-Glutamate + Carbamoyl phosphate (R00575, EC 6.3.5.5). Catalysed by carbamoyl-phosphate synthase large subunit: carB (OZ911_24850); carbamoyl-phosphate synthase small subunit: carA (OZ911_24855).
Step 2: Carbamoyl phosphate <=> N-Carbamoyl-L-aspartate. Carbamoyl phosphate + L-Aspartate <=> Orthophosphate + N-Carbamoyl-L-aspartate (R01397, EC 2.1.3.2). Catalysed by aspartate carbamoyltransferase catalytic subunit: OZ911_26650.
Step 3: N-Carbamoyl-L-aspartate <=> (S)-Dihydroorotate. (S)-Dihydroorotate + H2O <=> N-Carbamoyl-L-aspartate (R01993, EC 3.5.2.3). Catalysed by dihydroorotase: pyrC (OZ911_22730), OZ911_26655.
Step 4: (S)-Dihydroorotate <=> Orotate. (S)-Dihydroorotate + Quinone <=> Orotate + Hydroquinone (R01868, EC 1.3.5.2). Catalysed by dihydroorotate dehydrogenase: OZ911_07870.
Step 5: Orotate + 5-Phospho-alpha-D-ribose 1-diphosphate <=> Orotidine 5'-phosphate. Orotidine 5'-phosphate + Diphosphate <=> Orotate + 5-Phospho-alpha-D-ribose 1-diphosphate (R01870, EC 2.4.2.10). Catalysed by orotate phosphoribosyltransferase: pyrE (OZ911_28225).
Step 6: Orotidine 5'-phosphate <=> UMP. Orotidine 5'-phosphate <=> UMP + CO2 (R00965, EC 4.1.1.23). Catalysed by orotidine-5'-phosphate decarboxylase: pyrF (OZ911_06670).

Trehalose biosynthesis, D-glucose-1P => trehalose (module M00565, partly present)
Step 1: D-Glucose 1-phosphate <=> ADP-glucose. Reaction R00948. No gene is listed for this step.
Step 2: ADP-glucose <=> Amylose. ADP-glucose + Amylose <=> ADP + Amylose (R02421, EC 2.4.1.21). Catalysed by starch synthase: glgA (OZ911_19330).
Step 3: Amylose <=> Starch (R02110, EC 2.4.1.18). Catalysed by 1,4-alpha-glucan branching enzyme: glgB (OZ911_19370).
Step 4: Starch <=> Maltodextrin. Starch + n H2O <=> (n+1) Maltodextrin (R11261, EC 3.2.1.68). Catalysed by isoamylase: glgX (OZ911_19355).
Step 5: Maltodextrin <=> 1-alpha-D-[(1->4)-alpha-D-Glucosyl](n-1)-alpha-D-glucopyranoside (R01824, EC 5.4.99.15). Catalysed by (1->4)-alpha-D-glucan 1-alpha-D-glucosylmutase: OZ911_19345.
Step 6: 1-alpha-D-[(1->4)-alpha-D-Glucosyl](n-1)-alpha-D-glucopyranoside <=> alpha,alpha-Trehalose. 1-alpha-D-[(1->4)-alpha-D-Glucosyl](n-1)-alpha-D-glucopyranoside + H2O <=> alpha,alpha-Trehalose + Maltodextrin (R11256, EC 3.2.1.141). Catalysed by maltooligosyltrehalose trehalohydrolase: treZ (OZ911_19335).

Pantothenate biosynthesis, valine/L-aspartate => pantothenate (module M00119, partly present)
Step 1: L-Valine <=> 3-Methyl-2-oxobutanoic acid. Reaction R01214 (OZ911_15735), as in step 5 of module M00019.
Step 2: 3-Methyl-2-oxobutanoic acid <=> 2-Dehydropantoate. 5,10-Methylenetetrahydrofolate + 3-Methyl-2-oxobutanoic acid + H2O <=> Tetrahydrofolate + 2-Dehydropantoate (R01226, EC 2.1.2.11). Catalysed by 3-methyl-2-oxobutanoate hydroxymethyltransferase: panB (OZ911_09245), panB (OZ911_24715).
Step 3: 2-Dehydropantoate <=> (R)-Pantoate. (R)-Pantoate + NADP+ <=> 2-Dehydropantoate + NADPH + H+ (R02472, EC 1.1.1.169). Catalysed by 2-dehydropantoate 2-reductase: OZ911_09795, OZ911_10745, OZ911_23610.
Step 4: New starting compound: L-Aspartate <=> beta-Alanine. Reaction R00489. No gene is listed for this step.
Step 5: (R)-Pantoate + beta-Alanine <=> Pantothenate. ATP + (R)-Pantoate + beta-Alanine <=> AMP + Diphosphate + Pantothenate (R02473, EC 6.3.2.1). Catalysed by pantoate--beta-alanine ligase: panC (OZ911_24720).

Purine degradation, xanthine => urea (module M00546, partly present)
Step 1: Xanthine <=> Urate. Reaction R02103 (OZ911_11560, OZ911_12120, OZ911_11565, OZ911_12125, xdhA, xdhB, OZ911_11570, OZ911_12130), as in step 7 of module M00958.
Step 2: Urate <=> 5-Hydroxyisourate. Reaction R02106 or R09514. No gene is listed for this step.
Step 3: 5-Hydroxyisourate <=> 5-Hydroxy-2-oxo-4-ureido-2,5-dihydro-1H-imidazole-5-carboxylate. 5-Hydroxyisourate + H2O <=> 5-Hydroxy-2-oxo-4-ureido-2,5-dihydro-1H-imidazole-5-carboxylate (R06601, EC 3.5.2.17). Catalysed by 5-hydroxyisourate hydrolase: uraH (OZ911_20430).
Step 4: 5-Hydroxy-2-oxo-4-ureido-2,5-dihydro-1H-imidazole-5-carboxylate <=> (S)-Allantoin. 5-Hydroxy-2-oxo-4-ureido-2,5-dihydro-1H-imidazole-5-carboxylate <=> (S)-Allantoin + CO2 (R06604, EC 4.1.1.97). Catalysed by 2-oxo-4-hydroxy-4-carboxy-5-ureidoimidazoline decarboxylase: uraD (OZ911_20440).
Step 5: (S)-Allantoin <=> Allantoate. (S)-Allantoin + H2O <=> Allantoate (R02425, EC 3.5.2.5). Catalysed by allantoinase: puuE (OZ911_20435).
Step 6: Allantoate <=> Urea. Reaction R02422. No gene is listed for this step.

CDP-Tyv biosynthesis, Glc-1P => CDP-Par => CDP-Tyv (module M01029, partly present)
Step 1: D-Glucose 1-phosphate <=> CDP-glucose. CTP + D-Glucose 1-phosphate <=> Diphosphate + CDP-glucose (R00956, EC 2.7.7.33). Catalysed by glucose-1-phosphate cytidylyltransferase: rfbF (OZ911_20895).
Step 2: CDP-glucose <=> CDP-4-dehydro-6-deoxy-D-glucose. CDP-glucose <=> CDP-4-dehydro-6-deoxy-D-glucose + H2O (R02426, EC 4.2.1.45). Catalysed by CDP-glucose 4,6-dehydratase: rfbG (OZ911_20890).
Step 3: CDP-4-dehydro-6-deoxy-D-glucose <=> CDP-4-dehydro-3,6-dideoxy-D-glucose. CDP-4-dehydro-3,6-dideoxy-D-glucose + NAD+ + H2O <=> CDP-4-dehydro-6-deoxy-D-glucose + NADH + H+ (R03391, EC 1.17.1.1). Catalysed by CDP-4-dehydro-6-deoxyglucose reductase, E3: OZ911_27850; CDP-4-dehydro-6-deoxyglucose reductase, E1: rfbH (OZ911_20885). Alternatively: CDP-4-dehydro-3,6-dideoxy-D-glucose + NADP+ + H2O <=> CDP-4-dehydro-6-deoxy-D-glucose + NADPH + H+ (R03392, EC 1.17.1.1). Catalysed by CDP-4-dehydro-6-deoxyglucose reductase, E3: OZ911_27850; CDP-4-dehydro-6-deoxyglucose reductase, E1: rfbH.
Step 4: CDP-4-dehydro-3,6-dideoxy-D-glucose <=> CDP-3,6-dideoxy-D-glucose. Reaction R04265. No gene is listed for this step.
Step 5: CDP-3,6-dideoxy-D-glucose <=> CDP-3,6-dideoxy-D-mannose. Reaction R04266. No gene is listed for this step.

C10-C20 isoprenoid biosynthesis, bacteria (module M00364, partly present)
Step 1: Dimethylallyl diphosphate + Isopentenyl diphosphate <=> Geranyl diphosphate. Dimethylallyl diphosphate + Isopentenyl diphosphate <=> Diphosphate + Geranyl diphosphate (R01658, EC 2.5.1.1). Catalysed by geranylgeranyl diphosphate synthase, type II: ispA (OZ911_02865).
Step 2: Geranyl diphosphate + Isopentenyl diphosphate <=> trans,trans-Farnesyl diphosphate. Geranyl diphosphate + Isopentenyl diphosphate <=> Diphosphate + trans,trans-Farnesyl diphosphate (R02003, EC 2.5.1.10). Catalysed by geranylgeranyl diphosphate synthase, type II: ispA.
Step 3: trans,trans-Farnesyl diphosphate + Isopentenyl diphosphate <=> Geranylgeranyl diphosphate. trans,trans-Farnesyl diphosphate + Isopentenyl diphosphate <=> Diphosphate + Geranylgeranyl diphosphate (R02061, EC 2.5.1.29). Catalysed by geranylgeranyl diphosphate synthase, type II: ispA.

Methionine degradation (module M00035, partly present)
Step 1: L-Methionine <=> S-Adenosyl-L-methionine. Orthophosphate + Diphosphate + S-Adenosyl-L-methionine <=> ATP + L-Methionine + H2O (R00177, EC 2.5.1.6). Catalysed by S-adenosylmethionine synthetase: metK (OZ911_26490).
Step 2: S-Adenosyl-L-methionine <=> S-Adenosyl-L-homocysteine. S-Adenosyl-L-methionine + DNA cytosine <=> S-Adenosyl-L-homocysteine + 5-Methylcytosine in DNA (R04858, EC 2.1.1.37). Catalysed by DNA (cytosine-5)-methyltransferase 1: OZ911_08290.
Step 3: S-Adenosyl-L-homocysteine <=> L-Homocysteine. S-Adenosyl-L-homocysteine + H2O <=> Adenosine + L-Homocysteine (R00192, EC 3.13.2.1). Catalysed by adenosylhomocysteinase: ahcY (OZ911_26535).
Step 4: L-Serine + L-Homocysteine <=> L-Cystathionine. Reaction R01290. No gene is listed for this step.

GABA biosynthesis, prokaryotes, putrescine => GABA (module M00136, partly present)
Step 1: Putrescine <=> gamma-L-Glutamylputrescine. Reaction R07414. No gene is listed for this step.
Step 2: gamma-L-Glutamylputrescine <=> gamma-Glutamyl-gamma-aminobutyraldehyde. gamma-L-Glutamylputrescine + H2O + Oxygen <=> gamma-Glutamyl-gamma-aminobutyraldehyde + Ammonia + Hydrogen peroxide (R07415, EC 1.4.3.-). Catalysed by gamma-glutamylputrescine oxidase: OZ911_13945, OZ911_15020, OZ911_18585, OZ911_21510, OZ911_28150.
Step 3: gamma-Glutamyl-gamma-aminobutyraldehyde <=> 4-(L-gamma-Glutamylamino)butanoate. gamma-Glutamyl-gamma-aminobutyraldehyde + NAD+ + H2O <=> 4-(L-gamma-Glutamylamino)butanoate + NADH + H+ (R07417, EC 1.2.1.99). Catalysed by 4-(gamma-glutamylamino)butanal dehydrogenase: OZ911_10860. Alternatively: gamma-Glutamyl-gamma-aminobutyraldehyde + NADP+ + H2O <=> 4-(L-gamma-Glutamylamino)butanoate + NADPH + H+ (R07418, EC 1.2.1.99). Catalysed by 4-(gamma-glutamylamino)butanal dehydrogenase: OZ911_10860.
Step 4: 4-(L-gamma-Glutamylamino)butanoate <=> 4-Aminobutanoate. Reaction R07419. No gene is listed for this step.

C1-unit interconversion, prokaryotes (module M00140, partly present)
Step 1: Tetrahydrofolate <=> 5,10-Methylenetetrahydrofolate. Reaction R00945 (OZ911_01720, glyA), as in step 4 of module M00975.
Step 2: 5,10-Methylenetetrahydrofolate <=> 5,10-Methenyltetrahydrofolate. 5,10-Methylenetetrahydrofolate + NADP+ <=> 5,10-Methenyltetrahydrofolate + NADPH (R01220, EC 1.5.1.5). Catalysed by methylenetetrahydrofolate dehydrogenase (NADP+) / methenyltetrahydrofolate cyclohydrolase: folD (OZ911_09645), folD (OZ911_17540).
Step 3: 5,10-Methenyltetrahydrofolate <=> 10-Formyltetrahydrofolate. 5,10-Methenyltetrahydrofolate + H2O <=> 10-Formyltetrahydrofolate + H+ (R01655, EC 3.5.4.9). Catalysed by methylenetetrahydrofolate dehydrogenase (NADP+) / methenyltetrahydrofolate cyclohydrolase: folD.
Step 4: 10-Formyltetrahydrofolate <=> Tetrahydrofolate. Reaction R00943. No gene is listed for this step.

Isoleucine biosynthesis, pyruvate => 2-oxobutanoate (module M00535, partly present)
Step 1: Pyruvate <=> (R)-2-Methylmalate. Reaction R07399. No gene is listed for this step.
Step 2: (R)-2-Methylmalate <=> 2-Methylmaleate. (R)-2-Methylmalate <=> 2-Methylmaleate + H2O (R03896, EC 4.2.1.35). Catalysed by 3-isopropylmalate/(R)-2-methylmalate dehydratase large subunit: leuC; 3-isopropylmalate/(R)-2-methylmalate dehydratase small subunit: leuD.
Step 3: 2-Methylmaleate <=> D-erythro-3-Methylmalate. 2-Methylmaleate + H2O <=> D-erythro-3-Methylmalate (R03898, EC 4.2.1.35). Catalysed by 3-isopropylmalate/(R)-2-methylmalate dehydratase large subunit: leuC; 3-isopropylmalate/(R)-2-methylmalate dehydratase small subunit: leuD.
Step 4: D-erythro-3-Methylmalate <=> 2-Oxobutanoate. 2-Oxobutanoate + CO2 + NADH + H+ <=> D-erythro-3-Methylmalate + NAD+ (R00994, EC 1.1.1.85). Catalysed by 3-isopropylmalate dehydrogenase: leuB.

Thiamine salvage pathway, HMP/HET => TMP (module M00899, partly present)
Step 1: 5-(2-Hydroxyethyl)-4-methylthiazole <=> 4-Methyl-5-(2-phosphooxyethyl)thiazole. Reaction R04448. No gene is listed for this step.
Step 2: New starting compound: 4-Amino-5-hydroxymethyl-2-methylpyrimidine <=> 4-Amino-2-methyl-5-(phosphooxymethyl)pyrimidine. ATP + 4-Amino-5-hydroxymethyl-2-methylpyrimidine <=> ADP + 4-Amino-2-methyl-5-(phosphooxymethyl)pyrimidine (R03471, EC 2.7.1.49). Catalysed by hydroxymethylpyrimidine/phosphomethylpyrimidine kinase: OZ911_25565.
Step 3: 4-Amino-2-methyl-5-(phosphooxymethyl)pyrimidine <=> 4-Amino-5-hydroxymethyl-2-methylpyrimidine diphosphate. Reaction R04509 (OZ911_25565), as in step 7 of module M00895.
Step 4: 4-Amino-5-hydroxymethyl-2-methylpyrimidine diphosphate + 4-Methyl-5-(2-phosphooxyethyl)thiazole <=> Thiamin monophosphate. 4-Amino-5-hydroxymethyl-2-methylpyrimidine diphosphate + 4-Methyl-5-(2-phosphooxyethyl)thiazole <=> Diphosphate + Thiamin monophosphate (R03223, EC 2.5.1.3). Catalysed by thiamine-phosphate pyrophosphorylase: thiE.

Polyamine biosynthesis, arginine => agmatine => putrescine => spermidine (module M00133, partly present)
Step 1: L-Arginine <=> Agmatine. L-Arginine <=> Agmatine + CO2 (R00566, EC 4.1.1.19). Catalysed by arginine decarboxylase: OZ911_19745; arginine decarboxylase: speA (OZ911_03060).
Step 2: Agmatine <=> Putrescine. Agmatine + H2O <=> Putrescine + Urea (R01157, EC 3.5.3.11). Catalysed by agmatinase: speB (OZ911_09185), speB (OZ911_11395).
Step 3: New starting compound: S-Adenosyl-L-methionine <=> S-Adenosylmethioninamine. Reaction R00178. No gene is listed for this step.
Step 4: S-Adenosylmethioninamine + Putrescine <=> Spermidine. Reaction R01920. No gene is listed for this step.

GABA biosynthesis, eukaryotes, putrescine => GABA (module M00135, partly present)
Step 1: Putrescine <=> N-Acetylputrescine. Reaction R01156. No gene is listed for this step.
Step 2: N-Acetylputrescine <=> N4-Acetylaminobutanal. N-Acetylputrescine + H2O + Oxygen <=> N4-Acetylaminobutanal + Ammonia + Hydrogen peroxide (R04025, EC 1.4.3.4). Catalysed by monoamine oxidase: OZ911_17745, OZ911_26570.
Step 3: N4-Acetylaminobutanal <=> 4-Acetamidobutanoate. N4-Acetylaminobutanal + NAD+ + H2O <=> 4-Acetamidobutanoate + NADH + H+ (R05050, EC 1.2.1.3). Catalysed by aldehyde dehydrogenase (NAD+): OZ911_17030.
Step 4: 4-Acetamidobutanoate <=> 4-Aminobutanoate. Reaction R01987. No gene is listed for this step.

Acylglycerol degradation (module M00098, partly present)
Step 1: Triacylglycerol <=> 1,2-Diacyl-sn-glycerol. Triacylglycerol + H2O <=> 1,2-Diacyl-sn-glycerol + Fatty acid (R02250, EC 3.1.1.3). Catalysed by triacylglycerol lipase: OZ911_25940.
Step 2: 1,2-Diacyl-sn-glycerol <=> 1-Acylglycerol. 1,2-Diacyl-sn-glycerol + H2O <=> 1-Acylglycerol + Fatty acid (R02687, EC 3.1.1.3). Catalysed by triacylglycerol lipase: OZ911_25940.
Step 3: 1-Acylglycerol <=> Glycerol. Reaction R01351. No gene is listed for this step.

Galactose degradation, Leloir pathway, galactose => alpha-D-glucose-1P (module M00632, partly present)
Step 1: D-Galactose <=> alpha-D-Galactose (R10619, EC 5.1.3.3). Catalysed by aldose 1-epimerase: OZ911_22315.
Step 2: alpha-D-Galactose <=> alpha-D-Galactose 1-phosphate. Reaction R01092. No gene is listed for this step.
Step 3: alpha-D-Galactose 1-phosphate + UDP-glucose <=> UDP-alpha-D-galactose + D-Glucose 1-phosphate. Reaction R00955. No gene is listed for this step.
Step 4: UDP-alpha-D-galactose <=> UDP-glucose. UDP-glucose <=> UDP-alpha-D-galactose (R00291, EC 5.1.3.2). Catalysed by UDP-glucose 4-epimerase: OZ911_02735, galE (OZ911_15105).
